AGORA2 Salmonella enterica subsp enterica serovar Agona str 70 E 05: Methane metabolism
Organism: Salmonella enterica subsp enterica serovar Agona str 70 E 05
5 reactions and 6 genes.

1. 6-phospho-3-hexuloisomerase (6P3HXI), EC 5.3.1.27
   D-arabino-6-Phospho-hex-3-ulose <=> D-Fructose 6-phosphate  (cytosol)
   Genes: SA70_RS17865 or (SA70_RS07070 or WP_001149561.1)

2. alpha,beta-Dihydroxyethyl-TPP:formaldehyde glycolaldehydetransferase (FALDGAT)
   alpha,beta-Dihydroxyethyl-ThDP + formaldehyde <=> glycerone + proton + Thiamine diphosphate  (cytosol)
   Genes: WP_000006778.1

3. D-Xylulose-5-phosphate:formaldehyde glycolaldehydetransferase (X5PGAT)
   formaldehyde + D-xylulose 5-phosphate(2-) <=> glycerone + Glyceraldehyde 3-phosphate  (cytosol)
   Genes: WP_000006778.1

4. formaldehyde dehydrogenase (FALDH2), EC 1.1.1, 1.1.1.284
   hydroxymethylglutathione + Nicotinamide adenine dinucleotide <=> S-formylglutathionate(1-) + proton + Nicotinamide adenine dinucleotide - reduced  (cytosol)
   Genes: SA70_RS11480

5. S-(hydroxymethyl)glutathione:NADP+ oxidoreductase (SHMGTyOX), EC 1.1.1.284
   S-(hydroxymethyl)glutathione(1-) + Nicotinamide adenine dinucleotide phosphate <=> S-formylglutathionate(1-) + proton + Nicotinamide adenine dinucleotide phosphate - reduced  (cytosol)
   Genes: WP_000646110.1 or SA70_RS11480